Transport in an organism or community that the file does not name
Subsystem of Bacteroides_52 (cgj-tang/MAMBO_MCMC_run), a genome-scale metabolic model of an organism or community that the file does not name. It holds 78 reactions and 72 genes.
The model file names no subsystems; reactions are grouped by the subsystem or pathway that their identifiers have in BiGG, VMH, KEGG or MetaCyc, so a group may be only a fragment of its pathway.

1. Deoxyribose transport via ABC system (rxn05549_c0), EC 3.6.3.17
   H2O [cytosol_0] + ATP [cytosol_0] + Thyminose [extracellular_0] → ADP [cytosol_0] + Phosphate [cytosol_0] + H+ [cytosol_0] + Thyminose [cytosol_0]
   Genes: (kb|g.3043.peg.672) and unknown genes

2. GLUt4i (rxn05298_c0)
   L-Glutamate [extracellular_0] + Na+ [extracellular_0] ⇌ L-Glutamate [cytosol_0] + Na+ [cytosol_0]
   Genes: (kb|g.3043.peg.3687) or (kb|g.3043.peg.1941)

3. GLUt2 (rxn05297_c0)
   L-Glutamate [extracellular_0] + H+ [extracellular_0] ⇌ L-Glutamate [cytosol_0] + H+ [cytosol_0]
   Genes: kb|g.3043.peg.1941

4. L-rhamnose transport via proton symport (rxn05646_c0)
   H+ [extracellular_0] + L-Rhamnose [extracellular_0] ⇌ H+ [cytosol_0] + L-Rhamnose [cytosol_0]
   Genes: (kb|g.3043.peg.103) or (kb|g.3043.peg.546)

5. Vitamin ABC transport (rxn05187_c0)
   H2O [cytosol_0] + ATP [cytosol_0] + Vitamin B12 [extracellular_0] → ADP [cytosol_0] + Phosphate [cytosol_0] + H+ [cytosol_0] + Vitamin B12 [cytosol_0]
   Genes: unknown gene and ((kb|g.3043.peg.2141) or (kb|g.3043.peg.281)) and ((kb|g.3043.peg.2793) or (kb|g.3043.peg.67) or (kb|g.3043.peg.2298))

6. INSt2r (rxn05316_c0)
   H+ [extracellular_0] + Inosine [extracellular_0] ⇌ H+ [cytosol_0] + Inosine [cytosol_0]
   Genes: kb|g.3043.peg.2558

7. Orthophosphate-ABC transport (rxn05145_c0), EC 3.6.3.27, 3.A.1.7.-, 7.3.2.1
   H2O [cytosol_0] + ATP [cytosol_0] + Phosphate [extracellular_0] ⇌ ADP [cytosol_0] + 2 Phosphate [cytosol_0] + H+ [cytosol_0]
   Genes: (kb|g.3043.peg.1657) and (kb|g.3043.peg.1191) and (kb|g.3043.peg.1120) and (kb|g.3043.peg.1990)

8. cytochrome oxidase bd (menaquinol-8: 2 protons) (rxn10806_c0)
   0.5 O2 [cytosol_0] + 2 H+ [cytosol_0] + Menaquinol 8 [cytosol_0] → H2O [cytosol_0] + 2 H+ [extracellular_0] + Menaquinone 8 [cytosol_0]
   Genes: (kb|g.3043.peg.1780) or (kb|g.3043.peg.1520) or (kb|g.3043.peg.1582)

9. NADH dehydrogenase (ubiquinone-8 & 3.5 protons) (rxn10122_c0), EC 1.6.5.3
   NADH [cytosol_0] + 4.5 H+ [cytosol_0] + Ubiquinone-8 [cytosol_0] ⇌ NAD [cytosol_0] + 3.5 H+ [extracellular_0] + Ubiquinol-8 [cytosol_0]
   Genes: (kb|g.3043.peg.810) and (kb|g.3043.peg.623) and (kb|g.3043.peg.905) and (kb|g.3043.peg.434) and unknown gene and (kb|g.3043.peg.813) and (kb|g.3043.peg.143) and (kb|g.3043.peg.886) and unknown gene and (kb|g.3043.peg.286) and unknown gene and (kb|g.3043.peg.811) and (kb|g.3043.peg.455) and (kb|g.3043.peg.811)

10. LYSt3r (rxn05305_c0)
   L-Lysine [cytosol_0] + H+ [extracellular_0] ⇌ L-Lysine [extracellular_0] + H+ [cytosol_0]
   Genes: kb|g.3043.peg.1823

11. Spermidine-ABC transport (rxn05175_c0), EC 3.6.3.31
   H2O [cytosol_0] + ATP [cytosol_0] + Spermidine [extracellular_0] → ADP [cytosol_0] + Phosphate [cytosol_0] + H+ [cytosol_0] + Spermidine [cytosol_0]
   Genes: unknown gene and (kb|g.3043.peg.3839) and unknown genes and (kb|g.3043.peg.3675) and unknown gene and (kb|g.3043.peg.3380)

12. Galactitol transport via PEP:Pyr PTS (rxn05567_c0)
   Phosphoenolpyruvate [cytosol_0] + Dulcose [extracellular_0] ⇌ Pyruvate [cytosol_0] + Galactitol 1-phosphate [cytosol_0]
   Genes: unknown gene and (kb|g.3043.peg.297) and unknown genes

13. Guanosine ion-coupled transport (rxn05204_c0)
   H+ [extracellular_0] + Guanosine [extracellular_0] ⇌ H+ [cytosol_0] + Guanosine [cytosol_0]
   Genes: kb|g.3043.peg.2558

14. potassium transport out via proton antiport (rxn05596_c0), EC 2.A.37.-.-
   H+ [extracellular_0] + K+ [cytosol_0] ⇌ H+ [cytosol_0] + K+ [extracellular_0]
   Genes: ((kb|g.3043.peg.80) or (kb|g.3043.peg.119) or (kb|g.3043.peg.768)) or (kb|g.3043.peg.996) or ((kb|g.3043.peg.673) or (kb|g.3043.peg.798))

15. Butyro-betaine ABC transport (rxn05193_c0)
   H2O [cytosol_0] + ATP [cytosol_0] + Butyro-betaine [extracellular_0] → ADP [cytosol_0] + Phosphate [cytosol_0] + H+ [cytosol_0] + Butyro-betaine [cytosol_0]
   Genes: unknown gene and (kb|g.3043.peg.630) and (kb|g.3043.peg.57)

16. Xanthine ion-coupled transport (rxn05202_c0), EC 2.A.40.-.-
   H+ [extracellular_0] + XAN [extracellular_0] ⇌ H+ [cytosol_0] + XAN [cytosol_0]
   Genes: kb|g.3043.peg.3794

17. deoxyinosine transport in via proton symport (rxn09687_c0)
   H+ [extracellular_0] + Deoxyinosine [extracellular_0] ⇌ H+ [cytosol_0] + Deoxyinosine [cytosol_0]
   Genes: kb|g.3043.peg.2558

18. cytochrome oxidase bo3 (ubiquinol-8: 2.5 protons) (rxn10113_c0)
   0.5 O2 [cytosol_0] + 2.5 H+ [cytosol_0] + Ubiquinol-8 [cytosol_0] → H2O [cytosol_0] + 2.5 H+ [extracellular_0] + Ubiquinone-8 [cytosol_0]
   Genes: ((kb|g.3043.peg.1780) and (kb|g.3043.peg.1582)) or unknown genes and (kb|g.3043.peg.1520) and unknown genes

19. DADNt2 (rxn05317_c0)
   H+ [extracellular_0] + Deoxyadenosine [extracellular_0] ⇌ H+ [cytosol_0] + Deoxyadenosine [cytosol_0]
   Genes: (kb|g.3043.peg.2558) and unknown gene

20. chromate transport out via proton antiport (rxn05526_c0), EC 2.A.51.-.-
   H+ [extracellular_0] + chromate [cytosol_0] ⇌ H+ [cytosol_0] + chromate [extracellular_0]
   Genes: (kb|g.3043.peg.1102) or (kb|g.3043.peg.1276)

21. L-Proline-ABC transport (rxn05165_c0), EC 3.6.3.22
   H2O [cytosol_0] + ATP [cytosol_0] + L-Proline [extracellular_0] → ADP [cytosol_0] + Phosphate [cytosol_0] + H+ [cytosol_0] + L-Proline [cytosol_0]
   Genes: kb|g.3043.peg.585

22. PIt6 (rxn05312_c0), EC 2.A.20.-.-
   Phosphate [cytosol_0] + H+ [cytosol_0] → Phosphate [extracellular_0] + H+ [extracellular_0]
   Genes: (kb|g.3043.peg.1614) or (kb|g.3043.peg.754)

23. D-xylose transport in via proton symport (rxn05671_c0)
   H+ [extracellular_0] + Xylose [extracellular_0] ⇌ H+ [cytosol_0] + Xylose [cytosol_0]
   Genes: unknown gene and (kb|g.3043.peg.3369)

24. PIt8 (rxn05313_c0), EC 2.A.58.-.-
   Phosphate [extracellular_0] + 3 Na+ [extracellular_0] ⇌ Phosphate [cytosol_0] + 3 Na+ [cytosol_0]
   Genes: (kb|g.3043.peg.2802) or (kb|g.3043.peg.2709)

25. Betaine-ABC transport (rxn05181_c0), EC 3.A.1.12.-
   H2O [cytosol_0] + ATP [cytosol_0] + BET [extracellular_0] → ADP [cytosol_0] + Phosphate [cytosol_0] + H+ [cytosol_0] + BET [cytosol_0]
   Genes: (unknown gene and (kb|g.3043.peg.630) and (kb|g.3043.peg.57)) or (kb|g.3043.peg.630) or (kb|g.3043.peg.585)

26. Potassium ABC transporter (rxn10168_c0), EC 3.6.3.10, 3.6.3.12, 7.2.2.d
   H2O [cytosol_0] + ATP [cytosol_0] + K+ [extracellular_0] → ADP [cytosol_0] + Phosphate [cytosol_0] + H+ [cytosol_0] + K+ [cytosol_0]
   Genes: (kb|g.3043.peg.458) or (kb|g.3043.peg.206) or (kb|g.3043.peg.663)

27. iron (II) transport via ABC system (rxn05555_c0)
   H2O [cytosol_0] + ATP [cytosol_0] + Fe2+ [extracellular_0] → ADP [cytosol_0] + Phosphate [cytosol_0] + H+ [cytosol_0] + Fe2+ [cytosol_0]
   Genes: kb|g.3043.peg.1188

28. Cytidine ion-coupled transport (rxn05198_c0)
   H+ [extracellular_0] + Cytidine [extracellular_0] ⇌ H+ [cytosol_0] + Cytidine [cytosol_0]
   Genes: kb|g.3043.peg.2558

29. deoxyguanosine transport in via proton symport (rxn09688_c0)
   H+ [extracellular_0] + Deoxyguanosine [extracellular_0] ⇌ H+ [cytosol_0] + Deoxyguanosine [cytosol_0]
   Genes: kb|g.3043.peg.2558

30. chlorideion transport out via diffusion (rxn10473_c0)
   Cl- [extracellular_0] ⇌ Cl- [cytosol_0]
   Genes: kb|g.3043.peg.1626

31. manganese transport in via proton symport (rxn05618_c0), EC 2.A.55.-.-
   Mn2+ [extracellular_0] + H+ [extracellular_0] → Mn2+ [cytosol_0] + H+ [cytosol_0]
   Genes: kb|g.3043.peg.1755

32. glucuronate transport in via proton symport (rxn05574_c0), EC 2.A.1.14.-
   H+ [extracellular_0] + Glucuronate [extracellular_0] ⇌ H+ [cytosol_0] + Glucuronate [cytosol_0]
   Genes: kb|g.3043.peg.137

33. Zinc-ABC transport (rxn05150_c0), EC 3.A.1.15.-, 7.2.2.s
   H2O [cytosol_0] + ATP [cytosol_0] + Zn2+ [extracellular_0] → ADP [cytosol_0] + Phosphate [cytosol_0] + Zn2+ [cytosol_0] + H+ [cytosol_0]
   Genes: (kb|g.3043.peg.1291) and (kb|g.3043.peg.1532) and (kb|g.3043.peg.3139)

34. Uridine ion-coupled transport (rxn05199_c0)
   H+ [extracellular_0] + Uridine [extracellular_0] ⇌ H+ [cytosol_0] + Uridine [cytosol_0]
   Genes: kb|g.3043.peg.2558

35. phosphate ABC transporter permease protein (rxn11268_c0)
   PPi [cytosol_0] + H+ [cytosol_0] → PPi [extracellular_0] + H+ [extracellular_0]
   Genes: (kb|g.3043.peg.1614) or (kb|g.3043.peg.754)

36. Crotono-betaine ABC transport (rxn05192_c0)
   H2O [cytosol_0] + ATP [cytosol_0] + crotonobetaine [extracellular_0] → ADP [cytosol_0] + Phosphate [cytosol_0] + H+ [cytosol_0] + crotonobetaine [cytosol_0]
   Genes: unknown gene and (kb|g.3043.peg.630) and (kb|g.3043.peg.57)

37. Thymidine ion-coupled transport (rxn05200_c0)
   H+ [extracellular_0] + Thymidine [extracellular_0] ⇌ H+ [cytosol_0] + Thymidine [cytosol_0]
   Genes: kb|g.3043.peg.2558

38. Potassium uptake (rxn05206_c0), EC 1.A.1.-.-
   K+ [extracellular_0] ⇌ K+ [cytosol_0]
   Genes: (kb|g.3043.peg.1646) or (kb|g.3043.peg.2169)

39. cadmium transport out via ABC system (rxn05516_c0), EC 3.6.3.3, 3.6.3.46, 3.A.3.-.-
   H2O [cytosol_0] + ATP [cytosol_0] + Cd2+ [cytosol_0] → ADP [cytosol_0] + Phosphate [cytosol_0] + H+ [cytosol_0] + Cd2+ [extracellular_0]
   Genes: (kb|g.3043.peg.3628) or (kb|g.3043.peg.3811)

40. arsenobetaine transport in via ABC system (rxn05504_c0)
   H2O [cytosol_0] + ATP [cytosol_0] + ARSENOBETAINE [extracellular_0] → ADP [cytosol_0] + Phosphate [cytosol_0] + H+ [cytosol_0] + ARSENOBETAINE [cytosol_0]
   Genes: unknown gene and (kb|g.3043.peg.630) and (kb|g.3043.peg.57)

41. Mercury (Hg+2) ABC transporter (rxn10343_c0)
   H2O [cytosol_0] + ATP [cytosol_0] + Hg2+ [cytosol_0] → ADP [cytosol_0] + Phosphate [cytosol_0] + H+ [cytosol_0] + Hg2+ [extracellular_0]
   Genes: (kb|g.3043.peg.3628) or (kb|g.3043.peg.3811)

42. sulfate transport in via proton symport (rxn05651_c0), EC 2.A.53.-.-
   Sulfate [extracellular_0] + H+ [extracellular_0] ⇌ Sulfate [cytosol_0] + H+ [cytosol_0]
   Genes: (kb|g.3043.peg.3901) or (kb|g.3043.peg.1764)

43. galacturonate transport in via proton symport (rxn05673_c0), EC 2.A.1.14.-
   H+ [extracellular_0] + D-Galacturonate [extracellular_0] ⇌ H+ [cytosol_0] + D-Galacturonate [cytosol_0]
   Genes: kb|g.3043.peg.137

44. L-lactate reversible transport via proton symport (rxn05602_c0)
   H+ [extracellular_0] + L-Lactate [extracellular_0] ⇌ H+ [cytosol_0] + L-Lactate [cytosol_0]
   Genes: kb|g.3043.peg.1229

45. deoxyuridine transport in via proton symport (rxn09685_c0)
   H+ [extracellular_0] + Deoxyuridine [extracellular_0] ⇌ H+ [cytosol_0] + Deoxyuridine [cytosol_0]
   Genes: kb|g.3043.peg.2558

46. Cob(1)alamin transport via ABC system (rxn10147_c0), EC 3.6.3.33
   H2O [cytosol_0] + ATP [cytosol_0] + Cbl [extracellular_0] → ADP [cytosol_0] + Phosphate [cytosol_0] + H+ [cytosol_0] + Cbl [cytosol_0]
   Genes: (kb|g.3043.peg.805) and unknown gene and ((kb|g.3043.peg.2141) or (kb|g.3043.peg.281)) and ((kb|g.3043.peg.2793) or (kb|g.3043.peg.67) or (kb|g.3043.peg.2298))

47. Proton sodium antiport (rxn05209_c0)
   H+ [cytosol_0] + Na+ [extracellular_0] ⇌ H+ [extracellular_0] + Na+ [cytosol_0]
   Genes: (unknown gene and (kb|g.3043.peg.1567)) or (kb|g.3043.peg.683) or (kb|g.3043.peg.1567)

48. Lead (Pb+2) ABC transporter (rxn10344_c0)
   H2O [cytosol_0] + ATP [cytosol_0] + Pb [cytosol_0] → ADP [cytosol_0] + Phosphate [cytosol_0] + H+ [cytosol_0] + Pb [extracellular_0]
   Genes: (kb|g.3043.peg.3628) or (kb|g.3043.peg.3811)

49. ADNt2r (rxn05318_c0)
   H+ [extracellular_0] + Adenosine [extracellular_0] ⇌ H+ [cytosol_0] + Adenosine [cytosol_0]
   Genes: kb|g.3043.peg.2558

50. cobalt transport in/out via permease (no H+) (rxn10474_c0)
   Co2+ [cytosol_0] ⇌ Co2+ [extracellular_0]
   Genes: kb|g.3043.peg.1948

51. Urea transport via facilitate diffusion (rxn05667_c0)
   Urea [extracellular_0] ⇌ Urea [cytosol_0]
   Genes: unknown gene

52. Putrescine-ABC transport (rxn05163_c0), EC 3.6.3.31
   H2O [cytosol_0] + ATP [cytosol_0] + Putrescine [extracellular_0] → ADP [cytosol_0] + Phosphate [cytosol_0] + H+ [cytosol_0] + Putrescine [cytosol_0]
   Genes: unknown gene and (kb|g.3043.peg.3839) and unknown genes and (kb|g.3043.peg.3675) and unknown gene and (kb|g.3043.peg.3380)

53. Cobalamin uptake in via ABC transport (rxn05515_c0), EC 3.6.3.33
   H2O [cytosol_0] + ATP [cytosol_0] + Vitamin B12r [extracellular_0] → ADP [cytosol_0] + Phosphate [cytosol_0] + H+ [cytosol_0] + Vitamin B12r [cytosol_0]
   Genes: unknown gene and ((kb|g.3043.peg.2141) or (kb|g.3043.peg.281)) and ((kb|g.3043.peg.2793) or (kb|g.3043.peg.67) or (kb|g.3043.peg.2298))

54. hydrogenase (ubiquinone-8: 2 protons) (rxn10118_c0), EC 1.18.99.1
   2 H+ [cytosol_0] + H2 [cytosol_0] + Ubiquinone-8 [cytosol_0] → 2 H+ [extracellular_0] + Ubiquinol-8 [cytosol_0]
   Genes: (kb|g.3043.peg.1780) and unknown genes

55. Deoxycytidine ion-coupled transport (rxn05205_c0)
   H+ [extracellular_0] + Deoxycytidine [extracellular_0] ⇌ H+ [cytosol_0] + Deoxycytidine [cytosol_0]
   Genes: kb|g.3043.peg.2558

56. Fe3+-ABC transport (rxn05195_c0), EC 3.6.3.30, 7.2.2.e
   H2O [cytosol_0] + ATP [cytosol_0] + fe3 [extracellular_0] → ADP [cytosol_0] + Phosphate [cytosol_0] + H+ [cytosol_0] + fe3 [cytosol_0]
   Genes: unknown gene

57. H2Ot5 (rxn05319_c0)
   H2O [cytosol_0] → H2O [extracellular_0]
   Genes: unknown gene

58. CO2 transport via diffusion (rxn05467_c0)
   CO2 [extracellular_0] ⇌ CO2 [cytosol_0]
   Genes: unknown gene

59. O2 transport via diffusion (rxn05468_c0)
   O2 [extracellular_0] ⇌ O2 [cytosol_0]
   Genes: unknown gene

60. Tetradecanoate transport via proton symport (rxn10163_e0)
   H+ [extracellular_0] + Myristic acid [extracellular_0] → H+ [cytosol_0] + Myristic acid [cytosol_0]
   Genes: unknown gene

61. Thiamine transport in via proton symport (rxn09657_e0)
   H+ [extracellular_0] + Thiamin [extracellular_0] → H+ [cytosol_0] + Thiamin [cytosol_0]
   Genes: unknown gene

62. Octadecanoate transport via proton symport (rxn10161_e0)
   H+ [extracellular_0] + ocdca [extracellular_0] → H+ [cytosol_0] + ocdca [cytosol_0]
   Genes: unknown gene

63. TYRt6 (rxn05301_e0), EC 2.A.3.1.-
   H+ [extracellular_0] + L-Tyrosine [extracellular_0] → H+ [cytosol_0] + L-Tyrosine [cytosol_0]
   Genes: unknown gene

64. Cobinamide transport via ABC system (rxn10449_e0), EC 7.6.2.g
   H2O [cytosol_0] + ATP [cytosol_0] + Cobinamide [extracellular_0] → ADP [cytosol_0] + Phosphate [cytosol_0] + H+ [cytosol_0] + Cobinamide [cytosol_0]
   Genes: unknown gene

65. Heme-ABC transport (rxn05148_e0)
   H2O [cytosol_0] + ATP [cytosol_0] + Heme [extracellular_0] → ADP [cytosol_0] + Phosphate [cytosol_0] + Heme [cytosol_0] + H+ [cytosol_0]
   Genes: unknown gene

66. Thiosulfate-ABC transport (rxn05176_e0), EC 3.6.3.25, 7.3.2.d
   H2O [cytosol_0] + ATP [cytosol_0] + H2S2O3 [extracellular_0] → ADP [cytosol_0] + Phosphate [cytosol_0] + H+ [cytosol_0] + H2S2O3 [cytosol_0]
   Genes: unknown gene

67. oxidized glutathione irreversible uniport (rxn09677_e0)
   Oxidized glutathione [extracellular_0] → Oxidized glutathione [cytosol_0]
   Genes: unknown gene

68. FOLt (rxn05255_e0)
   H+ [extracellular_0] + Folate [extracellular_0] → H+ [cytosol_0] + Folate [cytosol_0]
   Genes: unknown gene

69. calcium transport in/out via proton antiporter (rxn05514_e0), EC 2.A.19.-.-
   Ca2+ [extracellular_0] + H+ [cytosol_0] → Ca2+ [cytosol_0] + H+ [extracellular_0]
   Genes: unknown gene

70. 4-Hydroxybenzoate transport via proton symport (rxn12549_e0)
   H+ [extracellular_0] + 4-Hydroxybenzoate [extracellular_0] → H+ [cytosol_0] + 4-Hydroxybenzoate [cytosol_0]
   Genes: unknown gene

71. Fatty acid permease (rxn13160_e0)
   ddca [extracellular_0] → ddca [cytosol_0]
   Genes: unknown gene

72. PHEt6 (rxn05306_e0), EC 2.A.3.1.-
   L-Phenylalanine [extracellular_0] + H+ [extracellular_0] → L-Phenylalanine [cytosol_0] + H+ [cytosol_0]
   Genes: unknown gene

73. magnesium transport in/out via permease (no H+) (rxn05616_c0), EC 1.A.35.-.-
   Mg [cytosol_0] ⇌ Mg [extracellular_0]
   Genes: (kb|g.3043.peg.1948) or (kb|g.3043.peg.2189)

74. magnesium transport via ABC system (rxn10571_c0), EC 3.6.3.2, 7.2.2.m
   H2O [cytosol_0] + ATP [cytosol_0] + Mg [extracellular_0] → ADP [cytosol_0] + Phosphate [cytosol_0] + H+ [cytosol_0] + Mg [cytosol_0]
   Genes: unknown gene

75. D-Ribose ABC transport (rxn05160_c0), EC 3.6.3.17
   H2O [cytosol_0] + ATP [cytosol_0] + D-Ribose [extracellular_0] → ADP [cytosol_0] + Phosphate [cytosol_0] + H+ [cytosol_0] + D-Ribose [cytosol_0]
   Genes: (kb|g.3043.peg.672) and unknown genes

76. D-ribose transport out via ABC system (rxn05644_c0), EC 3.A.1.2.-
   H2O [cytosol_0] + ATP [cytosol_0] + D-Ribose [cytosol_0] → ADP [cytosol_0] + Phosphate [cytosol_0] + H+ [cytosol_0] + D-Ribose [extracellular_0]
   Genes: (kb|g.3043.peg.672) and unknown genes

77. Copper transport via ABC system (rxn10481_c0)
   H2O [cytosol_0] + ATP [cytosol_0] + Cu2+ [extracellular_0] → ADP [cytosol_0] + Phosphate [cytosol_0] + Cu2+ [cytosol_0] + H+ [cytosol_0]
   Genes: (kb|g.3043.peg.3628) or (kb|g.3043.peg.3811)

78. Copper export via ATPase (rxn05528_c0), EC 3.6.3.-, 3.6.3.4, 3.A.3.-.-
   H2O [cytosol_0] + ATP [cytosol_0] + Cu2+ [cytosol_0] → ADP [cytosol_0] + Phosphate [cytosol_0] + Cu2+ [extracellular_0] + H+ [cytosol_0]
   Genes: (kb|g.3043.peg.3628) or (kb|g.3043.peg.3811)

Genes: kb|g.3043.peg.672, kb|g.3043.peg.1948, kb|g.3043.peg.2189, kb|g.3043.peg.3687, kb|g.3043.peg.1941, kb|g.3043.peg.103, kb|g.3043.peg.546, kb|g.3043.peg.2141, kb|g.3043.peg.281, kb|g.3043.peg.2793, kb|g.3043.peg.67, kb|g.3043.peg.2298, kb|g.3043.peg.2558, kb|g.3043.peg.1657, kb|g.3043.peg.1191, kb|g.3043.peg.1120, kb|g.3043.peg.1990, kb|g.3043.peg.1780, kb|g.3043.peg.1520, kb|g.3043.peg.1582, kb|g.3043.peg.810, kb|g.3043.peg.623, kb|g.3043.peg.905, kb|g.3043.peg.434, kb|g.3043.peg.813, kb|g.3043.peg.143, kb|g.3043.peg.886, kb|g.3043.peg.286, kb|g.3043.peg.811, kb|g.3043.peg.455, kb|g.3043.peg.1823, kb|g.3043.peg.3839, kb|g.3043.peg.3675, kb|g.3043.peg.3380, kb|g.3043.peg.297, kb|g.3043.peg.80, kb|g.3043.peg.119, kb|g.3043.peg.768, kb|g.3043.peg.996, kb|g.3043.peg.673, kb|g.3043.peg.798, kb|g.3043.peg.630, kb|g.3043.peg.57, kb|g.3043.peg.3794, kb|g.3043.peg.1102, kb|g.3043.peg.1276, kb|g.3043.peg.585, kb|g.3043.peg.1614, kb|g.3043.peg.754, kb|g.3043.peg.3369, kb|g.3043.peg.2802, kb|g.3043.peg.2709, kb|g.3043.peg.458, kb|g.3043.peg.206, kb|g.3043.peg.663, kb|g.3043.peg.1188, kb|g.3043.peg.1626, kb|g.3043.peg.1755, kb|g.3043.peg.137, kb|g.3043.peg.1291, kb|g.3043.peg.1532, kb|g.3043.peg.3139, kb|g.3043.peg.1646, kb|g.3043.peg.2169, kb|g.3043.peg.3628, kb|g.3043.peg.3811, kb|g.3043.peg.3901, kb|g.3043.peg.1764, kb|g.3043.peg.1229, kb|g.3043.peg.805, kb|g.3043.peg.1567, kb|g.3043.peg.683